flavin biosynthesis I (bacteria and plants) in Bacteroides xylanisolvens
Subsystem of Generated by homology with MetaCyc database (JunGeng/Microbiota-D3), a genome-scale metabolic model of Bacteroides xylanisolvens. It holds 9 reactions and 6 genes.

- GTP + 3 H2O → 2,5-diamino-6-(5-phospho-D-ribosylamino)pyrimidin-4(3H)-one + formate + diphosphate + 2 H+ in the system. GTP cyclohydrolase II (EC 3.5.4.25), encoded by INE92_RS15215. Rhea 23705; KEGG R00425.
- 2,5-diamino-6-(5-phospho-D-ribosylamino)pyrimidin-4(3H)-one + H+ + H2O → ammonium + 5-amino-6-(5-phospho-D-ribosylamino)uracil in the system. diaminohydroxyphosphoribosylaminopyrimidine deaminase (EC 3.5.4.26), encoded by WP_141408824.1. Rhea 21869; KEGG R03459.
- 5-amino-6-(5-phospho-D-ribosylamino)uracil + NADPH + H+ → 5-amino-6-(5-phospho-D-ribitylamino)uracil + NADP+ in the system. 5-amino-6-(5-phosphoribosylamino)uracil reductase (EC 1.1.1.193), encoded by WP_141408824.1. Rhea 17847; KEGG R03458.
- 5-amino-6-(5-phospho-D-ribitylamino)uracil + H2O → 5-amino-6-(D-ribitylamino)uracil + phosphate in the system. 5-amino-6-(5-phospho-D-ribitylamino)uracil phosphatase (EC 3.1.3.104), encoded by WP_055234432.1. Rhea 25198; KEGG R07280.
- 5-amino-6-(D-ribitylamino)uracil + 1-deoxy-L-glycero-tetrulose 4-phosphate → 6,7-dimethyl-8-(1-D-ribityl)lumazine + H+ + phosphate + 2 H2O in the system. 6,7-dimethyl-8-ribityllumazine synthase (EC 2.5.1.78), encoded by ribH. Rhea 26152; KEGG R04457.
- 2 6,7-dimethyl-8-(1-D-ribityl)lumazine + H+ → 5-amino-6-(D-ribitylamino)uracil + riboflavin in the system. riboflavine synthetase;riboflavin synthase;riboflaving synthase (EC 2.5.1.9), encoded by WP_008025374.1. Rhea 20773; KEGG R00066.
- ATP + riboflavin → ADP + FMN + H+ in the system. riboflavin kinase (EC 2.7.1.26), encoded by INE92_RS15880. Rhea 14358; KEGG R00549.
- ATP + FMN + H+ → FAD + diphosphate in the system. FAD synthetase;FMN adenylyltransferase (EC 2.7.7.2), encoded by INE92_RS15880. Rhea 17238; KEGG R00161.
- D-ribulose 5-phosphate → 1-deoxy-L-glycero-tetrulose 4-phosphate + formate + H+ in the system. 3,4-dihydroxy-2-butanone-4-phosphate synthase;3,4-dihydroxy-2-butanone 4-phosphate synthase;3,4 dihydroxy-2-butanone-4-phosphate synthase (EC 4.1.99.12), encoded by INE92_RS15215. Rhea 18458; KEGG R07281.